Pathway: Sulfur metabolism - Pseudonocardia sp. HH130630-07
KEGG pathway phh00920
Organism: Pseudonocardia sp. HH130630-07 (Prokaryotes > Bacteria > Actinomycetota > Pseudonocardia)
Derived from the reference map by orthology, which does not show that the pathway is active here.
Only part of this genome's gene assignments is listed here.
Class: Metabolism > Energy metabolism

Assimilatory sulfate reduction, sulfate => H2S (module M00176, partly present):
Step 1: Sulfate <=> Adenylyl sulfate. Reaction R00529.
Step 2: Adenylyl sulfate => 3'-Phosphoadenylyl sulfate. ATP + Adenylyl sulfate <=> ADP + 3'-Phosphoadenylyl sulfate (R00509, EC 2.7.1.25). Catalysed by adenylylsulfate kinase: AFB00_29390.
Step 3: 3'-Phosphoadenylyl sulfate => Sulfite. Thioredoxin + 3'-Phosphoadenylyl sulfate <=> Thioredoxin disulfide + Sulfite + Adenosine 3',5'-bisphosphate (R02021, EC 1.8.4.8). Catalysed by phosphoadenosine phosphosulfate reductase: AFB00_02750.
Step 4: Sulfite <=> Hydrogen sulfide. Hydrogen sulfide + 3 NADP+ + 3 H2O <=> Sulfite + 3 NADPH + 3 H+ (R00858, EC 1.8.1.2). Catalysed by sulfite reductase (NADPH) flavoprotein alpha-component: AFB00_03355. Alternatively: Hydrogen sulfide + 6 Oxidized ferredoxin + 3 H2O <=> Sulfite + 6 Reduced ferredoxin + 6 H+ (R00859, EC 1.8.7.1). Catalysed by sulfite reductase (ferredoxin): AFB00_02740.

Further reactions:
O-Acetyl-L-serine + Hydrogen sulfide => L-Cysteine. O-Acetyl-L-serine + Hydrogen sulfide <=> L-Cysteine + Acetate (R00897, EC 2.5.1.47). Catalysed by cysteine synthase: AFB00_18345.
3'-Phosphoadenylyl sulfate => Adenylyl sulfate. 3'-Phosphoadenylyl sulfate + H2O <=> Adenylyl sulfate + Orthophosphate (R00508, EC 3.1.3.7). Catalysed by bifunctional oligoribonuclease and PAP phosphatase NrnA: AFB00_21165.
O-Succinyl-L-homoserine + Hydrogen sulfide => Succinate + L-Homocysteine. O-Succinyl-L-homoserine + Hydrogen sulfide <=> L-Homocysteine + Succinate (R01288, EC 2.5.1.48). Catalysed by cystathionine gamma-synthase: AFB00_06735.
Thiosulfate => Sulfite. Thiosulfate + Cyanide ion <=> Sulfite + Thiocyanate (R01931, EC 2.8.1.1). Catalysed by thiosulfate/3-mercaptopyruvate sulfurtransferase: AFB00_01620, AFB00_09015, AFB00_15940.
L-Homoserine => O-Succinyl-L-homoserine. Succinyl-CoA + L-Homoserine <=> CoA + O-Succinyl-L-homoserine (R01777, EC 2.3.1.46). Catalysed by homoserine O-acetyltransferase/O-succinyltransferase: AFB00_02950, AFB00_21060.
Alkanesulfonate => Sulfite. Alkanesulfonate + Reduced FMN + Oxygen <=> Aldehyde + FMN + Sulfite + H2O (R07210, EC 1.14.14.5). Catalysed by FMN reductase: AFB00_22935; alkanesulfonate monooxygenase: AFB00_22230, AFB00_27405.
Dimethyl sulfone => Methanesulfonic acid. Dimethyl sulfone + 2 Reduced FMN + 2 Oxygen <=> Methanesulfonic acid + Formaldehyde + 2 FMN + 2 H2O (R10203, EC 1.14.14.35). Catalysed by dimethylsulfone monooxygenase: AFB00_18505.
Methanesulfonic acid => Sulfite. Methanesulfonic acid + Reduced FMN + Oxygen <=> FMN + Sulfite + H2O + Formaldehyde (R10206, EC 1.14.14.34, 1.14.14.5). Catalysed by FMN reductase: AFB00_22935; alkanesulfonate monooxygenase: AFB00_22230, AFB00_27405.

Other genes on the map:
AFB00_22235: sulfonate ABC transporter ATP-binding protein [K15555; EC 7.6.2.14]
AFB00_27395: sulfonate ABC transporter ATP-binding protein [K15555; EC 7.6.2.14]
